Glutamate metabolism in Bacillus cereus VD048
Subsystem of AGORA2 Bacillus cereus VD048, a genome-scale metabolic model of Bacillus cereus VD048, version 2.01. It holds 16 reactions and 33 genes.

reaction | equation | compartment | EC | gene rule | PMID
1-pyrroline-5-carboxylate dehydrogenase | 1-Pyrroline-5-carboxylate + 2 Water + Nicotinamide adenine dinucleotide => L-glutamate + proton + Nicotinamide adenine dinucleotide - reduced | cytosol | 1.5.1.12 | IIG_RS27115 | -
ATP:L-glutamate 1-phosphotransferase | ATP + L-glutamate + proton <=> ADP + L-Glutamyl 1-phosphate | cytosol | - | IIG_RS22555 or WP_002016070.1 | -
Glutamine Synthetase | ATP + L-glutamate + Ammonium => ADP + L-glutamine + proton + hydrogenphosphate | cytosol | 6.3.1.2 | 1053226.3.1238_18.peg | -
L-Glutamine:D-glutamyl-peptide 5-glutamyltransferase | D-Glutamyl-peptide + L-glutamine <=> 5-L-Glutamyl-D-glutamyl-peptide + Ammonium | cytosol | - | IIG_RS04600 or WP_002014859.1 | -
glutaminase | L-glutamine + Water => L-glutamate + Ammonium | cytosol | 1.4.1.13, 1.4.7.1, 3.5.1.2, 3.5.1.38, 4.3.3.6, 6.3.4.2, 6.3.5.2, 6.3.5.4, 6.3.5.5 | 1053226.3.4891.peg or 1053226.3.5465.peg | -
Glutamate Decarboxylase | L-glutamate + proton => 4-Aminobutanoate + Carbon dioxide | cytosol | 4.1.1.15 | (IIG_RS18970 or WP_002166219.1 or IIG_RS24650) or (WP_002128878.1 or WP_002166367.1 or IIG_RS04605) | -
4-aminobutyrate transaminase | 4-Aminobutanoate + 2-Oxoglutarate => L-glutamate + Succinic semialdehyde | cytosol | 2.6.1.19 | IIG_RS27040 or IIG_RS12530 | -
glutamate dehydrogenase (NAD) | L-glutamate + Water + Nicotinamide adenine dinucleotide => 2-Oxoglutarate + proton + Nicotinamide adenine dinucleotide - reduced + Ammonium | cytosol | 1.4.1.4 | 1053226.3.3409_6.peg or 1053226.3.3554_6.peg | -
D-alanine transaminase | 2-Oxoglutarate + D-alanine <=> D-Glutamate + Pyruvate | cytosol | 2.6.1.21 | (IIG_RS13315 or IIG_RS22060) or (WP_002129974.1 or WP_002165885.1) | -
D-Glutamate hydro-lyase (cyclizing) | D-Glutamate <=> 5-Oxo-D-proline + Water | cytosol | - | WP_002015384.1 or IIG_RS02295 | -
D-Glutamate(D-aspartate):oxygen oxidoreductase (deaminating) | D-Glutamate + Water + O2 => 2-Oxoglutarate + Hydrogen peroxide + Ammonium | cytosol | - | WP_002012976.1 | -
glutamate dehydrogenase (NADP) | L-glutamate + Water + Nicotinamide adenine dinucleotide phosphate <=> 2-Oxoglutarate + proton + Nicotinamide adenine dinucleotide phosphate - reduced + Ammonium | cytosol | 1.4.1.4 | 1053226.3.3409_2.peg or 1053226.3.3554_2.peg | -
L-Glutamate:NADP+ oxidoreductase (transaminating) | 2 L-glutamate + Nicotinamide adenine dinucleotide phosphate <=> 2-Oxoglutarate + L-glutamine + proton + Nicotinamide adenine dinucleotide phosphate - reduced | cytosol | 1.4.1.13 | unknown gene and (IIG_RS26295 or IIG_RS17715 or IIG_RS06225 or IIG_RS10325) | -
glutamate synthase (NADH2) | 2-Oxoglutarate + L-glutamine + proton + Nicotinamide adenine dinucleotide - reduced => 2 L-glutamate + Nicotinamide adenine dinucleotide | cytosol | 1.4.1.13 | 1053226.3.5434_1.peg | -
glutamate racemase | D-Glutamate <=> L-glutamate | cytosol | 5.1.1.3 | 1053226.3.395.peg | -
1-pyrroline-5-carboxylate dehydrogenase | L-Glutamate 5-semialdehyde + Water + Nicotinamide adenine dinucleotide => L-glutamate + 2 proton + Nicotinamide adenine dinucleotide - reduced | cytosol | 1.5.1.12 | IIG_RS27115 | -